blankName (saracardoso/Metabolic_Models): Glycosphingolipid biosynthesis-lacto and neolacto series
Organism: Homo sapiens
40 reactions and 25 genes.

1. MAR00859, EC 2.4.1.206
   LacCer pool + UDP-N-acetylglucosamine => H+ + lc3Cer + UDP  (cytosol)
   Genes: B3GNT5

2. MAR00860, EC 2.4.1.86
   lc3Cer + UDP-galactose => H+ + lc4Cer + UDP  (cytosol)
   Genes: B3GALT2 or B3GALT1 or B3GALT5 Closed in the default model.

3. MAR00864, EC 2.4.1.69
   GDP-L-fucose + lc4Cer => GDP + H+ + IV2Fuc-Lc4Cer  (cytosol)
   Genes: FUT1 or FUT2 Closed in the default model.

4. MAR00867, EC 2.4.1.40
   IV2Fuc-Lc4Cer + UDP-N-acetyl-D-galactosamine => H+ + type I A glycolipid + UDP  (cytosol)
   Genes: ABO Closed in the default model.

5. MAR00870, EC 2.4.1.65
   GDP-L-fucose + type I A glycolipid => fucacgalfucgalacglcgalgluside heparan sulfate + GDP + H+  (cytosol)
   Genes: FUT5 or FUT6 or FUT3 Closed in the default model.

6. MAR00868, EC 2.4.1.37
   IV2Fuc-Lc4Cer + UDP-galactose => H+ + type I B glycolipid + UDP  (cytosol)
   Genes: ABO Closed in the default model.

7. MAR00865, EC 2.4.1.87
   lc4Cer + UDP-galactose => G00038 + H+ + UDP  (cytosol)
   Genes: GBGT1 Closed in the default model.

8. MAR00866, EC 2.4.1.69
   G00038 + GDP-L-fucose => GDP + H+ + type I B glycolipid  (cytosol)
   Genes: FUT1 or FUT2 Closed in the default model.

9. MAR00875, EC 2.4.1.-
   lc3Cer + UDP-galactose => H+ + paragloboside + UDP  (cytosol)
   Genes: B4GALT1 or B4GALT2 or B4GALT4 or B4GALT3

10. MAR00876, EC 2.4.99.10
   CMP-N-acetylneuraminate + paragloboside => CMP + H+ + sialyl-3-paragloboside  (cytosol)
   Genes: ST3GAL6

11. MAR00877, EC 2.4.99.8
   CMP-N-acetylneuraminate + sialyl-3-paragloboside => 3,8-LD1 + CMP + H+  (cytosol)
   Genes: ST8SIA1

12. MAR00878, EC 2.4.1.152, 2.4.1.-
   GDP-L-fucose + sialyl-3-paragloboside => GDP + H+ + IV3NeuAc,III3Fuc-nLc4Cer  (cytosol)
   Genes: FUT9 or FUT7 or FUT4 Closed in the default model.

13. MAR00883, EC 2.4.1.69
   GDP-L-fucose + paragloboside => GDP + H+ + IV2Fuc-nLc4Cer  (cytosol)
   Genes: FUT1 or FUT2 Closed in the default model.

14. MAR00884, EC 2.4.1.40
   IV2Fuc-nLc4Cer + UDP-N-acetyl-D-galactosamine => H+ + type II A antigen + UDP  (cytosol)
   Genes: ABO Closed in the default model.

15. MAR00885, EC 2.4.1.-
   type II A antigen + UDP-galactose => G00057 + H+ + UDP  (cytosol) Closed in the default model.

16. MAR00886, EC 2.4.1.69
   G00057 + GDP-L-fucose => GDP + H+ + type III H glycolipid  (cytosol)
   Genes: FUT1 or FUT2 Closed in the default model.

17. MAR00887, EC 2.4.1.40
   type III H glycolipid + UDP-N-acetyl-D-galactosamine => H+ + type III A glycolipid + UDP  (cytosol)
   Genes: ABO Closed in the default model.

18. MAR00889, EC 2.4.1.149, 2.4.1.-
   paragloboside + UDP-N-acetylglucosamine => H+ + nLc5Cer + UDP  (cytosol)
   Genes: B3GNT2 or B4GAT1 or B3GNT4 or B3GNT3 Closed in the default model.

19. MAR00890, EC 2.4.1.-
   nLc5Cer + UDP-galactose => H+ + nLc6Cer + UDP  (cytosol)
   Genes: B4GALT1 or B4GALT2 or B4GALT4 or B4GALT3 Closed in the default model.

20. MAR00891, EC 2.4.1.149, 2.4.1.-
   nLc6Cer + UDP-N-acetylglucosamine => H+ + nLc7Cer + UDP  (cytosol)
   Genes: B3GNT2 or B4GAT1 or B3GNT4 or B3GNT3 Closed in the default model.

21. MAR00892, EC 2.4.1.-
   nLc7Cer + UDP-galactose => H+ + nLc8Cer + UDP  (cytosol)
   Genes: B3GNT3 Closed in the default model.

22. MAR00893, EC 2.4.1.152, 2.4.1.65, 2.4.1.-
   GDP-L-fucose + nLc8Cer => G00084 + GDP + H+  (cytosol)
   Genes: FUT5 or FUT6 or FUT3 or FUT9 or FUT4 Closed in the default model.

23. MAR00894, EC 2.4.1.152, 2.4.1.65, 2.4.1.-
   G00084 + GDP-L-fucose => G00085 + GDP + H+  (cytosol)
   Genes: FUT5 or FUT6 or FUT3 or FUT9 or FUT4 Closed in the default model.

24. MAR00895, EC 2.4.1.152, 2.4.1.65, 2.4.1.-
   G00085 + GDP-L-fucose => G00086 + GDP + H+  (cytosol)
   Genes: FUT5 or FUT6 or FUT3 or FUT9 or FUT4 Closed in the default model.

25. MAR00898, EC 2.4.1.69
   GDP-L-fucose + nLc6Cer => GDP + H+ + VI2Fuc-nLc6  (cytosol)
   Genes: FUT1 or FUT2 Closed in the default model.

26. MAR00899, EC 2.4.1.152, 2.4.1.65, 2.4.1.-
   GDP-L-fucose + VI2Fuc-nLc6 => G00081 + GDP + H+  (cytosol)
   Genes: FUT5 or FUT6 or FUT3 or FUT9 or FUT4 Closed in the default model.

27. MAR00900, EC 2.4.1.152, 2.4.1.65, 2.4.1.-
   G00081 + GDP-L-fucose => G00082 + GDP + H+  (cytosol)
   Genes: FUT5 or FUT6 or FUT3 or FUT9 or FUT4 Closed in the default model.

28. MAR00901, EC 2.4.1.37
   UDP-galactose + VI2Fuc-nLc6 => G00083 + H+ + UDP  (cytosol)
   Genes: ABO Closed in the default model.

29. MAR00902, EC 2.4.1.40
   UDP-N-acetyl-D-galactosamine + VI2Fuc-nLc6 => G00072 + H+ + UDP  (cytosol)
   Genes: ABO Closed in the default model.

30. MAR00903, EC 2.4.1.-
   G00072 + UDP-galactose => G00073 + H+ + UDP  (cytosol) Closed in the default model.

31. MAR00904, EC 2.4.1.69
   G00073 + GDP-L-fucose => G00074 + GDP + H+  (cytosol)
   Genes: FUT1 or FUT2 Closed in the default model.

32. MAR00905, EC 2.4.1.40
   G00074 + UDP-N-acetyl-D-galactosamine => H+ + type IIIAb + UDP  (cytosol)
   Genes: ABO Closed in the default model.

33. MAR00906, EC 2.4.1.150
   nLc6Cer + UDP-N-acetylglucosamine => G00077 + H+ + UDP  (cytosol)
   Genes: GCNT2 Closed in the default model.

34. MAR00907, EC 2.4.1.-
   G00077 + UDP-galactose => H+ + iso-nLc8Cer + UDP  (cytosol) Closed in the default model.

35. MAR00908, EC 2.4.1.69
   GDP-L-fucose + iso-nLc8Cer => GDP + H+ + monofucosyllactoisooctaosylceramide  (cytosol)
   Genes: FUT1 or FUT2 Closed in the default model.

36. MAR00909, EC 2.4.1.69
   GDP-L-fucose + monofucosyllactoisooctaosylceramide => G00079 + GDP + H+  (cytosol)
   Genes: FUT1 or FUT2 Closed in the default model.

37. MAR00910, EC 2.4.99.10
   CMP-N-acetylneuraminate + nLc6Cer => CMP + H+ + VI3NeuAc-nLc6Cer  (cytosol)
   Genes: ST3GAL6 Closed in the default model.

38. MAR00911, EC 2.4.1.152, 2.4.1.65, 2.4.1.-
   GDP-L-fucose + nLc6Cer => GDP + H+ + III3Fuc-nLc6Cer  (cytosol)
   Genes: FUT5 or FUT6 or FUT3 or FUT9 or FUT4 Closed in the default model.

39. MAR00873, EC 2.4.1.65
   G00040 + GDP + H+ => GDP-L-fucose + type I B glycolipid  (cytosol)
   Genes: FUT5 or FUT6 or FUT3 Closed in the default model.

40. MAR00912, EC 2.4.1.23
   sphingosine + UDP-galactose => H+ + psychosine + UDP  (cytosol) Closed in the default model.

Genes: B3GNT5, B3GALT2, B3GALT1, B3GALT5, FUT1, FUT2, GBGT1, ABO, FUT5, FUT6, FUT3, B4GALT1, B4GALT2, B4GALT4, B4GALT3, ST3GAL6, ST8SIA1, FUT9, FUT7, FUT4, B3GNT2, B4GAT1, B3GNT4, B3GNT3, GCNT2